Cardiolipin Biosynthesis CL(22:6(4Z,7Z,10Z,13Z,16Z,19Z)/18:2(9Z,12Z)/22:6(4Z,7Z,10Z,13Z,16Z,19Z)/16:1(9Z)) (SMP0243768)

Organism: Homo sapiens
Category: Metabolite Pathway / Metabolic

Summary
Cardiolipin (CL) is an important component of the inner mitochondrial membrane where it constitutes about 20% of the total lipid composition. It is essential for the optimal function of numerous enzymes that are involved in mitochondrial energy metabolism (Wikipedia). Cardiolipin biosynthesis occurs mainly in the mitochondria, but there also exists an alternative synthesis route for CDP-diacylglycerol that takes place in the endoplasmic reticulum. This second route may supplement this pathway. All membrane-localized enzymes are coloured dark green in the image. First, dihydroxyacetone phosphate (or glycerone phosphate) from glycolysis is used by the cytosolic enzyme glycerol-3-phosphate dehydrogenase [NAD(+)] to synthesize sn-glycerol 3-phosphate. Second, the mitochondrial outer membrane enzyme glycerol-3-phosphate acyltransferase esterifies an acyl-group to the sn-1 position of sn-glycerol 3-phosphate to form 1-acyl-sn-glycerol 3-phosphate (lysophosphatidic acid or LPA). Third, the enzyme 1-acyl-sn-glycerol-3-phosphate acyltransferase converts LPA into phosphatidic acid (PA or 1,2-diacyl-sn-glycerol 3-phosphate) by esterifying an acyl-group to the sn-2 position of the glycerol backbone. PA is then transferred to the inner mitochondrial membrane to continue cardiolipin synthesis. Fourth, magnesium-dependent phosphatidate cytidylyltransferase catalyzes the conversion of PA into CDP-diacylglycerol. Fifth, CDP-diacylglycerol--glycerol-3-phosphate 3-phosphatidyltransferase synthesizes phosphatidylglycerophosphate (PGP). Sixth, phosphatidylglycerophosphatase and protein-tyrosine phosphatase dephosphorylates PGP to form phosphatidylglycerol (PG). Last, cardiolipin synthase catalyzes the synthesis of cardiolipin by transferring a phosphatidyl group from a second CDP-diacylglycerol to PG. It requires a divalent metal cation cofactor.

Reactions among these elements
1. Dihydroxyacetone phosphate + NADH => Glycerol 3-phosphate + NAD; catalyst: Glycerol-3-phosphate dehydrogenase [NAD(+)], cytoplasmic (GPD1)
2. Docosahexaenoyl-CoA + Glycerol 3-phosphate => Coenzyme A + LysoPA(22:6(4Z,7Z,10Z,13Z,16Z,19Z)/0:0); catalyst: Glycerol-3-phosphate acyltransferase (GPAM)
3. LysoPA(22:6(4Z,7Z,10Z,13Z,16Z,19Z)/0:0) + Linoleoyl-CoA => PA(22:6(4Z,7Z,10Z,13Z,16Z,19Z)/18:2(9Z,12Z)) + Coenzyme A; catalyst: 1-Acyl-sn-glycerol-3-phosphate acyltransferase epsilon (AGPAT5)
4. Cytidine triphosphate + PA(22:6(4Z,7Z,10Z,13Z,16Z,19Z)/18:2(9Z,12Z)) => Pyrophosphate + CDP-DG(22:6(4Z,7Z,10Z,13Z,16Z,19Z)/18:2(9Z,12Z)); catalyst: Phosphatidate cytidylyltransferase 2 (CDS2)
5. CDP-DG(22:6(4Z,7Z,10Z,13Z,16Z,19Z)/18:2(9Z,12Z)) + Glycerol 3-phosphate => PGP(22:6(4Z,7Z,10Z,13Z,16Z,19Z)/18:2(9Z,12Z)) + Cytidine monophosphate; catalyst: CDP-diacylglycerol--glycerol-3-phosphate 3-phosphatidyltransferase, mitochondrial (PGS1)

Proteins
Glycerol-3-phosphate dehydrogenase [NAD(+)], cytoplasmic (GPD1, P21695); 1-Acyl-sn-glycerol-3-phosphate acyltransferase epsilon (AGPAT5, Q9NUQ2); Phosphatidate cytidylyltransferase 2 (CDS2, O95674); CDP-diacylglycerol--glycerol-3-phosphate 3-phosphatidyltransferase, mitochondrial (PGS1, Q32NB8); Phosphatidylglycerophosphatase and protein-tyrosine phosphatase 1 (PTPMT1, Q8WUK0); Cardiolipin synthase (CRLS1, Q9UJA2); Glycerol-3-phosphate acyltransferase

Genes in the diagram
GPAM

Metabolites
CDP-DG(22:6(4Z,7Z,10Z,13Z,16Z,19Z)/16:1(9Z)); CDP-DG(22:6(4Z,7Z,10Z,13Z,16Z,19Z)/18:2(9Z,12Z)); Coenzyme A; Cytidine monophosphate; Cytidine triphosphate; Dihydroxyacetone phosphate; Docosahexaenoyl-CoA; Glycerol 3-phosphate; Hydrogen Ion; Linoleoyl-CoA; LysoPA(22:6(4Z,7Z,10Z,13Z,16Z,19Z)/0:0); NAD; NADH; PA(22:6(4Z,7Z,10Z,13Z,16Z,19Z)/18:2(9Z,12Z)); PG(16:0/16:0); PGP(22:6(4Z,7Z,10Z,13Z,16Z,19Z)/18:2(9Z,12Z)); Phosphate; Pyrophosphate; Water

References
PMID 16678169, PMID 21173190, PMID 22409430, PMID 16460752, PMID 24549054, PMID 7772607, PMID 14702039, PMID 17974005